KBase model GCF_001046955.1: Lysine degradation
Organism: Marinovum algicola DG 898
3 reactions and 22 genes.
The model file names no subsystems; reactions are grouped by the subsystem or pathway that their identifiers have in BiGG, VMH, KEGG or MetaCyc, so a group may be only a fragment of its pathway.

1. 6-Amino-2-oxohexanoate cyclation (rxn02916_c0)
   2-Oxo-6-aminocaproate => H2O + H+ + delta1-Piperideine-2-carboxylate  (cytosol)

2. L-Pipecolate:oxygen 1,6-oxidoreductase (rxn01580_c0), EC 1.5.3.7
   O2 + L-Pipecolate => H2O2 + H+ + delta1-Piperideine-6-L-carboxylate  (cytosol)
   Genes: MALG_RS05740

3. Butanoyl-CoA:(acceptor) 2,3-oxidoreductase (rxn00868_c0), EC 1.3.1.44, 1.3.8.1
   NADH + H+ + Crotonyl-CoA => NAD + Butyryl-CoA  (cytosol)
   Genes: (MALG_RS18845 and MALG_RS18435 and MALG_RS18955 and MALG_RS18425 and MALG_RS18470) or (MALG_RS18535 and MALG_RS09065 and MALG_RS18530 and MALG_RS18725 and MALG_RS22575 and MALG_RS18330 and MALG_RS18655 and MALG_RS18745 and MALG_RS18265 and MALG_RS18805 and MALG_RS18600 and MALG_RS18680 and MALG_RS01355 and MALG_RS18810 and MALG_RS18570 and MALG_RS18335)